Pathway: Microbial metabolism in diverse environments - Salinimonas iocasae (part 2 of 2)
KEGG pathway salk01120
Organism: Salinimonas iocasae (Prokaryotes > Bacteria > other Gammaproteobacteria > Salinimonas)
The steps and any description are KEGG's general ones. This genome's genes are matched to them by orthology.

Further reactions
* Succinate semialdehyde <=> Succinate. Succinate semialdehyde + NAD+ + H2O <=> Succinate + NADH + H+ (R00713, EC 1.2.1.16). Catalysed by succinate-semialdehyde dehydrogenase / glutarate-semialdehyde dehydrogenase: FBQ74_16600.
* Succinate semialdehyde <=> Succinate. Succinate semialdehyde + NADP+ + H2O <=> Succinate + NADPH + H+ (R00714, EC 1.2.1.16, 1.2.1.79). Catalysed by succinate-semialdehyde dehydrogenase / glutarate-semialdehyde dehydrogenase: FBQ74_16600.
* L-Glutamate <=> L-Glutamine. 2 L-Glutamate + NADP+ <=> L-Glutamine + 2-Oxoglutarate + NADPH + H+ (R00114, EC 1.4.1.13). Catalysed by glutamate synthase (NADPH) large chain: gltB; glutamate synthase (NADPH) small chain: FBQ74_04065.
* L-Glutamate <=> 2-Oxoglutarate. L-Glutamate + NAD+ + H2O <=> 2-Oxoglutarate + Ammonia + NADH + H+ (R00243, EC 1.4.1.2). Catalysed by glutamate dehydrogenase: FBQ74_08250.
* 2-Oxoglutarate <=> Succinyl-CoA. 2-Oxoglutarate + CoA + NAD+ <=> Succinyl-CoA + CO2 + NADH + H+ (R08549, EC 1.2.1.105). Catalysed by 2-oxoglutarate dehydrogenase E1 component: FBQ74_08785; dihydrolipoyl dehydrogenase: lpdA; 2-oxoglutarate dehydrogenase E2 component (dihydrolipoamide succinyltransferase): odhB (FBQ74_08780).
* L-Glutamate <=> 4-Aminobutanoate. L-Glutamate <=> 4-Aminobutanoate + CO2 (R00261, EC 4.1.1.15). Catalysed by glutamate decarboxylase: panP (FBQ74_01990).
* L-Glutamate <=> L-Glutamyl-tRNA(Glu). tRNA(Glu) + L-Glutamate + ATP <=> L-Glutamyl-tRNA(Glu) + Diphosphate + AMP (R05578, EC 6.1.1.17). Catalysed by glutamyl-tRNA synthetase: gltX (FBQ74_11275).
* L-Glutamyl-tRNA(Glu) <=> (S)-4-Amino-5-oxopentanoate. L-Glutamyl-tRNA(Glu) + NADPH + H+ <=> (S)-4-Amino-5-oxopentanoate + tRNA(Glu) + NADP+ (R04109, EC 1.2.1.70). Catalysed by glutamyl-tRNA reductase: FBQ74_10695.
* (S)-4-Amino-5-oxopentanoate <=> 5-Aminolevulinate. 5-Aminolevulinate <=> (S)-4-Amino-5-oxopentanoate (R02272, EC 5.4.3.8). Catalysed by glutamate-1-semialdehyde 2,1-aminomutase: hemL (FBQ74_15715).
* 5-Aminolevulinate <=> Porphobilinogen. 2 5-Aminolevulinate <=> Porphobilinogen + 2 H2O (R00036, EC 4.2.1.24). Catalysed by porphobilinogen synthase: hemB (FBQ74_15330).
* Porphobilinogen <=> Hydroxymethylbilane. 4 Porphobilinogen + H2O <=> Hydroxymethylbilane + 4 Ammonia (R00084, EC 2.5.1.61). Catalysed by hydroxymethylbilane synthase: hemC (FBQ74_00640).
* Hydroxymethylbilane <=> Uroporphyrinogen III. Hydroxymethylbilane <=> Uroporphyrinogen III + H2O (R03165, EC 4.2.1.75). Catalysed by uroporphyrinogen-III synthase: FBQ74_00635.
* Uroporphyrinogen III <=> Precorrin 2. 2 S-Adenosyl-L-methionine + Uroporphyrinogen III <=> 2 S-Adenosyl-L-homocysteine + Precorrin 2 (R03194, EC 2.1.1.107). Catalysed by uroporphyrin-III C-methyltransferase / precorrin-2 dehydrogenase / sirohydrochlorin ferrochelatase: cobA (FBQ74_14630); uroporphyrin-III C-methyltransferase: FBQ74_00630.
* Precorrin 2 <=> Sirohydrochlorin. Precorrin 2 + NAD+ <=> Sirohydrochlorin + NADH + H+ (R03947, EC 1.3.1.76). Catalysed by uroporphyrin-III C-methyltransferase / precorrin-2 dehydrogenase / sirohydrochlorin ferrochelatase: cobA.
* Isocitrate <=> Glyoxylate. Isocitrate <=> Succinate + Glyoxylate (R00479, EC 4.1.3.1). Catalysed by isocitrate/methylisocitrate lyase: FBQ74_05320.
* Isocitrate <=> 2-Oxoglutarate. Isocitrate + NAD+ <=> 2-Oxoglutarate + CO2 + NADH + H+ (R00709, EC 1.1.1.41). Catalysed by isocitrate dehydrogenase (NAD+): FBQ74_13035.
* 3-Phospho-D-glycerate <=> 3-Phosphonooxypyruvate. 3-Phospho-D-glycerate + NAD+ <=> 3-Phosphonooxypyruvate + NADH + H+ (R01513, EC 1.1.1.95). Catalysed by D-3-phosphoglycerate dehydrogenase / 2-oxoglutarate reductase: serA (FBQ74_04585).
* Glycerone phosphate <=> Methylglyoxal. Glycerone phosphate <=> Methylglyoxal + Orthophosphate (R01016, EC 4.2.3.3). Catalysed by methylglyoxal synthase: FBQ74_15500.
* D-Ribose 5-phosphate <=> 5-Phospho-alpha-D-ribose 1-diphosphate. ATP + D-Ribose 5-phosphate <=> AMP + 5-Phospho-alpha-D-ribose 1-diphosphate (R01049, EC 2.7.6.1). Catalysed by ribose-phosphate pyrophosphokinase: FBQ74_10715.
* Glutaconyl-1-CoA <=> Crotonoyl-CoA. Glutaconyl-1-CoA <=> Crotonoyl-CoA + CO2 (R03028, EC 1.3.8.6, 7.2.4.5). Catalysed by carboxybiotin decarboxylase: FBQ74_12350.
* D-Lysine <=> 6-Amino-2-oxohexanoate. D-Lysine + 2-Oxo acid <=> 6-Amino-2-oxohexanoate + D-Amino acid (R02851, EC 2.6.1.21). Catalysed by D-alanine transaminase: FBQ74_09395.
* L-Serine <=> O-Acetyl-L-serine. L-Serine + Acetyl-CoA <=> O-Acetyl-L-serine + CoA (R00586, EC 2.3.1.30). Catalysed by serine O-acetyltransferase: cysE (FBQ74_00840), cysE (FBQ74_05420).
* Hydrogen sulfide + O-Acetyl-L-serine <=> Acetate + L-Cysteine. O-Acetyl-L-serine + Hydrogen sulfide <=> L-Cysteine + Acetate (R00897, EC 2.5.1.47). Catalysed by cysteine synthase: FBQ74_02240, cysK (FBQ74_09220).
* L-Serine <=> 5,10-Methylenetetrahydromethanopterin. L-Serine + 5,6,7,8-Tetrahydromethanopterin <=> 5,10-Methylenetetrahydromethanopterin + Glycine + H2O (R09099, EC 2.1.2.1). Catalysed by glycine hydroxymethyltransferase: FBQ74_05855.
* 2-Phospho-D-glycerate <=> 3-Phospho-D-glycerate (R01518, EC 5.4.2.11). Catalysed by 2,3-bisphosphoglycerate-dependent phosphoglycerate mutase: gpmA (FBQ74_16100).
* alpha-D-Glucose 6-phosphate <=> beta-D-Fructose 6-phosphate (R02740, EC 5.3.1.9). Catalysed by glucose-6-phosphate isomerase: FBQ74_04245.
* Homogentisate <=> 4-Maleylacetoacetate. Homogentisate + Oxygen <=> 4-Maleylacetoacetate (R02519, EC 1.13.11.5). Catalysed by homogentisate 1,2-dioxygenase: FBQ74_12285.
* 4-Maleylacetoacetate <=> 4-Fumarylacetoacetate (R03181, EC 5.2.1.2). Catalysed by maleylacetoacetate isomerase: maiA (FBQ74_12275).
* 4-Hydroxybenzoate <=> Phenol. 4-Hydroxybenzoate <=> Phenol + CO2 (R01238, EC 4.1.1.61). Catalysed by flavin prenyltransferase: FBQ74_00890.
* S-(Hydroxymethyl)glutathione <=> S-Formylglutathione. S-(Hydroxymethyl)glutathione + NAD+ <=> S-Formylglutathione + NADH + H+ (R06983, EC 1.1.1.284). Catalysed by S-(hydroxymethyl)glutathione dehydrogenase / alcohol dehydrogenase: FBQ74_02970, FBQ74_11080.
* S-Formylglutathione <=> Formate. S-Formylglutathione + H2O <=> Formate + Glutathione (R00527, EC 3.1.2.12). Catalysed by S-formylglutathione hydrolase: fghA (FBQ74_02975).
* D-Gluconic acid <=> 6-Phospho-D-gluconate. ATP + D-Gluconic acid <=> ADP + 6-Phospho-D-gluconate (R01737, EC 2.7.1.12). Catalysed by gluconokinase: FBQ74_10355.
* L-Aspartate 4-semialdehyde <=> (2S,4S)-4-Hydroxy-2,3,4,5-tetrahydrodipicolinate. L-Aspartate 4-semialdehyde + Pyruvate <=> (2S,4S)-4-Hydroxy-2,3,4,5-tetrahydrodipicolinate + H2O (R10147, EC 4.3.3.7). Catalysed by 4-hydroxy-tetrahydrodipicolinate synthase: FBQ74_07790.
* 3-Hydroxypimeloyl-CoA <=> 3-Oxopimeloyl-CoA. 3-Hydroxypimeloyl-CoA + NAD+ <=> 3-Oxopimeloyl-CoA + NADH + H+ (R05305, EC 1.1.1.35). Catalysed by 3-hydroxyacyl-CoA dehydrogenase / enoyl-CoA hydratase / 3-hydroxybutyryl-CoA epimerase: fadJ; 3-hydroxyacyl-CoA dehydrogenase / enoyl-CoA hydratase / 3-hydroxybutyryl-CoA epimerase / enoyl-CoA isomerase: fadB.
* 3-Oxopimeloyl-CoA <=> Glutaryl-CoA. 3-Oxopimeloyl-CoA + CoA <=> Glutaryl-CoA + Acetyl-CoA (R05586, EC 2.3.1.16). Catalysed by acetyl-CoA acyltransferase: fadI, fadA.
* Xanthine <=> Urate. Xanthine + NAD+ + H2O <=> Urate + NADH + H+ (R02103, EC 1.17.1.4). Catalysed by xanthine dehydrogenase YagR molybdenum-binding subunit: FBQ74_16325; xanthine dehydrogenase YagS FAD-binding subunit: FBQ74_16320; xanthine dehydrogenase YagT iron-sulfur-binding subunit: FBQ74_16315.
* 5-Hydroxy-2-oxo-4-ureido-2,5-dihydro-1H-imidazole-5-carboxylate <=> (S)-Allantoin. 5-Hydroxy-2-oxo-4-ureido-2,5-dihydro-1H-imidazole-5-carboxylate <=> (S)-Allantoin + CO2 (R06604, EC 4.1.1.97). Catalysed by 2-oxo-4-hydroxy-4-carboxy-5-ureidoimidazoline decarboxylase: FBQ74_10465.
* Ammonia <=> L-Glutamine. ATP + L-Glutamate + Ammonia <=> ADP + Orthophosphate + L-Glutamine (R00253, EC 6.3.1.2). Catalysed by glutamine synthetase: FBQ74_03930.
* Acrylic acid <=> Acrylamide. Acrylic acid + Ammonia <=> Acrylamide + H2O (R05551, EC 3.5.1.4). Catalysed by amidase: FBQ74_15200.
* 3'-Phosphoadenylyl sulfate <=> Adenylyl sulfate. 3'-Phosphoadenylyl sulfate + H2O <=> Adenylyl sulfate + Orthophosphate (R00508, EC 3.1.3.7). Catalysed by 3'(2'), 5'-bisphosphate nucleotidase: cysQ (FBQ74_11840), cysQ (FBQ74_16620).
* Thiosulfate <=> Sulfite. Thiosulfate + Cyanide ion <=> Sulfite + Thiocyanate (R01931, EC 2.8.1.1). Catalysed by thiosulfate/3-mercaptopyruvate sulfurtransferase: FBQ74_08015; thiosulfate sulfurtransferase: glpE (FBQ74_00335).
* Parapyruvate <=> Pyruvate. Parapyruvate <=> 2 Pyruvate (R00008, EC 4.1.3.17). Catalysed by 4-hydroxy-4-methyl-2-oxoglutarate aldolase: FBQ74_01830.
* D-Glucose 1-phosphate <=> UDP-glucose. UTP + D-Glucose 1-phosphate <=> Diphosphate + UDP-glucose (R00289, EC 2.7.7.9). Catalysed by UTP--glucose-1-phosphate uridylyltransferase: galU (FBQ74_13045).
* UDP-glucose <=> UDP-glucuronate. UDP-glucose + H2O + 2 NAD+ <=> UDP-glucuronate + 2 NADH + 2 H+ (R00286, EC 1.1.1.22). Catalysed by UDPglucose 6-dehydrogenase: FBQ74_13050.
* 4-Carboxy-4-hydroxy-2-oxoadipate <=> Pyruvate + Oxaloacetate. 4-Carboxy-4-hydroxy-2-oxoadipate <=> Oxaloacetate + Pyruvate (R00350, EC 4.1.3.17). Catalysed by 4-hydroxy-4-methyl-2-oxoglutarate aldolase: FBQ74_01830.
* O-Phospho-L-serine <=> L-Serine. O-Phospho-L-serine + H2O <=> L-Serine + Orthophosphate (R00582, EC 3.1.3.3). Catalysed by phosphoserine phosphatase: serB (FBQ74_05825).
* (R)-Lactate <=> Pyruvate. (R)-Lactate + NAD+ <=> Pyruvate + NADH + H+ (R00704, EC 1.1.1.28). Catalysed by D-lactate dehydrogenase: FBQ74_08655.
* Ethanol <=> Acetaldehyde. Ethanol + NADP+ <=> Acetaldehyde + NADPH + H+ (R00746, EC 1.1.1.2). Catalysed by alcohol/geraniol dehydrogenase (NADP+): FBQ74_02735; alcohol dehydrogenase (NADP+): FBQ74_11005.
* Ethanol <=> Acetaldehyde. Ethanol + NAD+ <=> Acetaldehyde + NADH + H+ (R00754, EC 1.1.1.1). Catalysed by S-(hydroxymethyl)glutathione dehydrogenase / alcohol dehydrogenase: FBQ74_02970, FBQ74_11080.
* D-Fructose 1-phosphate <=> Glycerone phosphate. D-Fructose 1-phosphate <=> Glycerone phosphate + D-Glyceraldehyde (R02568, EC 4.1.2.13). Catalysed by fructose-bisphosphate aldolase, class I: FBQ74_13770.
* alpha-D-Glucose <=> beta-D-Glucose (R01602, EC 5.1.3.3). Catalysed by aldose 1-epimerase: FBQ74_03050.
* beta-D-Glucose <=> beta-D-Glucose 6-phosphate. ATP + beta-D-Glucose <=> ADP + beta-D-Glucose 6-phosphate (R01600, EC 2.7.1.2). Catalysed by glucokinase: FBQ74_07520.
* alpha-D-Glucose <=> alpha-D-Glucose 6-phosphate. ATP + alpha-D-Glucose <=> ADP + alpha-D-Glucose 6-phosphate (R01786, EC 2.7.1.2). Catalysed by glucokinase: FBQ74_07520.
* D-Glucose 1-phosphate <=> alpha-D-Glucose 6-phosphate (R00959, EC 5.4.2.2). Catalysed by phosphoglucomutase: FBQ74_10620.
* Butanoyl-CoA <=> Crotonoyl-CoA. Butanoyl-CoA + NAD+ <=> Crotonoyl-CoA + NADH + H+ (R01171, EC 1.3.1.44). Catalysed by enoyl-[acyl-carrier protein] reductase / trans-2-enoyl-CoA reductase (NAD+): FBQ74_02750.
* D-Glucuronate <=> D-Fructuronate (R01482, EC 5.3.1.12). Catalysed by glucuronate isomerase: uxaC.
* Pyridoxamine <=> Pyridoxal. Pyridoxamine + H2O + Oxygen <=> Pyridoxal + Ammonia + Hydrogen peroxide (R01710, EC 1.4.3.5). Catalysed by pyridoxamine 5'-phosphate oxidase: pdxH (FBQ74_05810), FBQ74_09715.
* Pyridoxine <=> Pyridoxal. Pyridoxine + Oxygen <=> Pyridoxal + Hydrogen peroxide (R01711, EC 1.4.3.5). Catalysed by pyridoxamine 5'-phosphate oxidase: pdxH, FBQ74_09715.
* L-Homoserine <=> O-Phospho-L-homoserine. ATP + L-Homoserine <=> ADP + O-Phospho-L-homoserine (R01771, EC 2.7.1.39). Catalysed by homoserine kinase: thrB (FBQ74_04215).
* O-Phospho-L-homoserine <=> L-Threonine. O-Phospho-L-homoserine + H2O <=> L-Threonine + Orthophosphate (R01466, EC 4.2.3.1). Catalysed by threonine synthase: thrC (FBQ74_04220).
* L-Homoserine <=> L-Aspartate 4-semialdehyde. L-Homoserine + NAD+ <=> L-Aspartate 4-semialdehyde + NADH + H+ (R01773, EC 1.1.1.3). Catalysed by bifunctional aspartokinase / homoserine dehydrogenase 1: thrA.
* L-Homoserine <=> L-Aspartate 4-semialdehyde. L-Homoserine + NADP+ <=> L-Aspartate 4-semialdehyde + NADPH + H+ (R01775, EC 1.1.1.3). Catalysed by bifunctional aspartokinase / homoserine dehydrogenase 1: thrA.
* L-Homoserine <=> O-Succinyl-L-homoserine. Succinyl-CoA + L-Homoserine <=> CoA + O-Succinyl-L-homoserine (R01777, EC 2.3.1.46). Catalysed by homoserine O-acetyltransferase/O-succinyltransferase: FBQ74_10965; homoserine O-succinyltransferase/O-acetyltransferase: metA (FBQ74_12465).
* D-Mannonate <=> D-Fructuronate. D-Mannonate + NAD+ <=> D-Fructuronate + NADH + H+ (R02454, EC 1.1.1.57). Catalysed by fructuronate reductase: FBQ74_01350.
* N-Succinyl-LL-2,6-diaminoheptanedioate <=> LL-2,6-Diaminoheptanedioate. N-Succinyl-LL-2,6-diaminoheptanedioate + H2O <=> Succinate + LL-2,6-Diaminoheptanedioate (R02734, EC 3.5.1.18). Catalysed by succinyl-diaminopimelate desuccinylase: dapE (FBQ74_05655), dapE (FBQ74_10505).
* LL-2,6-Diaminoheptanedioate <=> meso-2,6-Diaminoheptanedioate (R02735, EC 5.1.1.7). Catalysed by diaminopimelate epimerase: dapF (FBQ74_00860).
* meso-2,6-Diaminoheptanedioate <=> L-Lysine. meso-2,6-Diaminoheptanedioate <=> L-Lysine + CO2 (R00451, EC 4.1.1.20). Catalysed by diaminopimelate decarboxylase: lysA (FBQ74_00865).
* Geraniol <=> Geranial. Geraniol + NADP+ <=> Geranial + NADPH + H+ (R03581, EC 1.1.1.183). Catalysed by alcohol/geraniol dehydrogenase (NADP+): FBQ74_02735.
* 3-Hydroxy-3-(4-methylpent-3-en-1-yl)glutaryl-CoA <=> 7-Methyl-3-oxo-6-octenoyl-CoA. 3-Hydroxy-3-(4-methylpent-3-en-1-yl)glutaryl-CoA <=> 7-Methyl-3-oxo-6-octenoyl-CoA + Acetate (R08090, EC 4.1.3.4). Catalysed by hydroxymethylglutaryl-CoA lyase: FBQ74_10070.
* 7-Methyl-3-oxo-6-octenoyl-CoA <=> 5-Methylhex-4-enoyl-CoA + Acetyl-CoA. 7-Methyl-3-oxo-6-octenoyl-CoA + CoA <=> 5-Methylhex-4-enoyl-CoA + Acetyl-CoA (R08091, EC 2.3.1.16). Catalysed by acetyl-CoA acyltransferase: fadI, fadA.
* (2E)-5-Methylhexa-2,4-dienoyl-CoA <=> 3-Hydroxy-5-methylhex-4-enoyl-CoA. (2E)-5-Methylhexa-2,4-dienoyl-CoA + H2O <=> 3-Hydroxy-5-methylhex-4-enoyl-CoA (R08093, EC 4.2.1.17). Catalysed by 3-hydroxyacyl-CoA dehydrogenase / enoyl-CoA hydratase / 3-hydroxybutyryl-CoA epimerase: fadJ; 3-hydroxyacyl-CoA dehydrogenase / enoyl-CoA hydratase / 3-hydroxybutyryl-CoA epimerase / enoyl-CoA isomerase: fadB.
* 3-Hydroxy-5-methylhex-4-enoyl-CoA <=> 5-Methyl-3-oxo-4-hexenoyl-CoA. 3-Hydroxy-5-methylhex-4-enoyl-CoA + NAD+ <=> 5-Methyl-3-oxo-4-hexenoyl-CoA + NADH + H+ (R08094, EC 1.1.1.35). Catalysed by 3-hydroxyacyl-CoA dehydrogenase / enoyl-CoA hydratase / 3-hydroxybutyryl-CoA epimerase: fadJ; 3-hydroxyacyl-CoA dehydrogenase / enoyl-CoA hydratase / 3-hydroxybutyryl-CoA epimerase / enoyl-CoA isomerase: fadB.
* 5-Methyl-3-oxo-4-hexenoyl-CoA <=> 3-Methylcrotonyl-CoA. 5-Methyl-3-oxo-4-hexenoyl-CoA + CoA <=> 3-Methylcrotonyl-CoA + Acetyl-CoA (R08095, EC 2.3.1.16). Catalysed by acetyl-CoA acyltransferase: fadI, fadA.
* O-Phospho-L-serine <=> 3-Phosphonooxypyruvate. O-Phospho-L-serine + 2-Oxoglutarate <=> 3-Phosphonooxypyruvate + L-Glutamate (R04173, EC 2.6.1.52). Catalysed by phosphoserine aminotransferase: serC (FBQ74_07835).
* 2,3,4,5-Tetrahydrodipicolinate <=> (2S,4S)-4-Hydroxy-2,3,4,5-tetrahydrodipicolinate. 2,3,4,5-Tetrahydrodipicolinate + NAD+ + H2O <=> (2S,4S)-4-Hydroxy-2,3,4,5-tetrahydrodipicolinate + NADH + H+ (R04198, EC 1.17.1.8). Catalysed by 4-hydroxy-tetrahydrodipicolinate reductase: dapB (FBQ74_10900).
* 2,3,4,5-Tetrahydrodipicolinate <=> (2S,4S)-4-Hydroxy-2,3,4,5-tetrahydrodipicolinate. 2,3,4,5-Tetrahydrodipicolinate + NADP+ + H2O <=> (2S,4S)-4-Hydroxy-2,3,4,5-tetrahydrodipicolinate + NADPH + H+ (R04199, EC 1.17.1.8). Catalysed by 4-hydroxy-tetrahydrodipicolinate reductase: dapB.
* 2,3,4,5-Tetrahydrodipicolinate <=> N-Succinyl-2-L-amino-6-oxoheptanedioate. Succinyl-CoA + 2,3,4,5-Tetrahydrodipicolinate + H2O <=> CoA + N-Succinyl-2-L-amino-6-oxoheptanedioate (R04365, EC 2.3.1.117). Catalysed by 2,3,4,5-tetrahydropyridine-2,6-dicarboxylate N-succinyltransferase: dapD (FBQ74_12960).
* N-Succinyl-LL-2,6-diaminoheptanedioate <=> N-Succinyl-2-L-amino-6-oxoheptanedioate. N-Succinyl-LL-2,6-diaminoheptanedioate + 2-Oxoglutarate <=> N-Succinyl-2-L-amino-6-oxoheptanedioate + L-Glutamate (R04475, EC 2.6.1.17). Catalysed by acetylornithine/N-succinyldiaminopimelate aminotransferase: FBQ74_15670.
* Chloroacetaldehyde <=> Chloroacetic acid. Chloroacetaldehyde + NAD+ + H2O <=> Chloroacetic acid + NADH + H+ (R05286, EC 1.2.1.3). Catalysed by aldehyde dehydrogenase (NAD+): FBQ74_15155.
* Chloroacetic acid <=> Glycolate. Chloroacetic acid + H2O <=> Glycolate + Hydrochloric acid (R05287, EC 3.8.1.2). Catalysed by 2-haloacid dehalogenase: FBQ74_01455.
* trans-3-Chloro-2-propene-1-ol <=> trans-3-Chloroallyl aldehyde. trans-3-Chloro-2-propene-1-ol + NAD+ <=> trans-3-Chloroallyl aldehyde + NADH + H+ (R05233, EC 1.1.1.1). Catalysed by S-(hydroxymethyl)glutathione dehydrogenase / alcohol dehydrogenase: FBQ74_02970, FBQ74_11080.
* trans-3-Chloroallyl aldehyde <=> trans-3-Chloroacrylic acid. trans-3-Chloroallyl aldehyde + H2O <=> trans-3-Chloroacrylic acid + 2 H+ (R05237, EC 1.2.1.3). Catalysed by aldehyde dehydrogenase (NAD+): FBQ74_15155.
* cis-3-Chloro-2-propene-1-ol <=> cis-3-Chloroallyl aldehyde. cis-3-Chloro-2-propene-1-ol + NAD+ <=> cis-3-Chloroallyl aldehyde + NADH + H+ (R05234, EC 1.1.1.1). Catalysed by S-(hydroxymethyl)glutathione dehydrogenase / alcohol dehydrogenase: FBQ74_02970, FBQ74_11080.
* cis-3-Chloroallyl aldehyde <=> cis-3-Chloroacrylic acid. cis-3-Chloroallyl aldehyde + H2O <=> cis-3-Chloroacrylic acid + 2 H+ (R05238, EC 1.2.1.3). Catalysed by aldehyde dehydrogenase (NAD+): FBQ74_15155.
* Benzoylacetyl-CoA <=> Benzoyl-CoA. Benzoylacetyl-CoA + CoA <=> Benzoyl-CoA + Acetyl-CoA (R05506, EC 2.3.1.16). Catalysed by acetyl-CoA acyltransferase: fadI, fadA.
* D-Mannonate <=> 2-Dehydro-3-deoxy-D-gluconate. D-Mannonate <=> 2-Dehydro-3-deoxy-D-gluconate + H2O (R05606, EC 4.2.1.8). Catalysed by mannonate dehydratase: FBQ74_01395.
* 1-Hydroxymethylnaphthalene <=> 1-Naphthaldehyde. 1-Hydroxymethylnaphthalene + NAD+ <=> 1-Naphthaldehyde + NADH + H+ (R06917, EC 1.1.1.1). Catalysed by S-(hydroxymethyl)glutathione dehydrogenase / alcohol dehydrogenase: FBQ74_02970, FBQ74_11080.
* (2-Naphthyl)methanol <=> 2-Naphthaldehyde. (2-Naphthyl)methanol + NAD+ <=> 2-Naphthaldehyde + NADH + H+ (R06927, EC 1.1.1.1). Catalysed by S-(hydroxymethyl)glutathione dehydrogenase / alcohol dehydrogenase: FBQ74_02970, FBQ74_11080.
* 2-Phenylacetamide <=> Phenylacetic acid. 2-Phenylacetamide + H2O <=> Phenylacetic acid + Ammonia (R02540, EC 3.5.1.4). Catalysed by amidase: FBQ74_15200.
* Benzamide <=> Benzoate. Benzamide + H2O <=> Benzoate + Ammonia (R05590, EC 3.5.1.4). Catalysed by amidase: FBQ74_15200.
* Trinitrotoluene <=> 4-Hydroxylamino-2,6-dinitrotoluene. Trinitrotoluene + 2 NADPH + 2 H+ <=> 4-Hydroxylamino-2,6-dinitrotoluene + 2 NADP+ + H2O (R08014, EC 1.-.-.-). Catalysed by N-ethylmaleimide reductase: FBQ74_06455.
* Trinitrotoluene <=> 4-Hydroxylamino-2,6-dinitrotoluene. Trinitrotoluene + 2 NADH + 2 H+ <=> 4-Hydroxylamino-2,6-dinitrotoluene + 2 NAD+ + H2O (R08017, EC 1.-.-.-). Catalysed by N-ethylmaleimide reductase: FBQ74_06455.
* Trinitrotoluene <=> 2-Hydroxylamino-4,6-dinitrotoluene. Trinitrotoluene + 2 NADH + 2 H+ <=> 2-Hydroxylamino-4,6-dinitrotoluene + 2 NAD+ + H2O (R08042, EC 1.-.-.-). Catalysed by N-ethylmaleimide reductase: FBQ74_06455.
* Nerol <=> cis-Citral. Nerol + NADP+ <=> cis-Citral + NADPH + H+ (R08083, EC 1.1.1.183). Catalysed by alcohol/geraniol dehydrogenase (NADP+): FBQ74_02735.
* 3,24-Dioxocholest-4-en-26-oyl-CoA <=> 3-Oxochol-4-en-24-oyl-CoA. 3,24-Dioxocholest-4-en-26-oyl-CoA + CoA <=> 3-Oxochol-4-en-24-oyl-CoA + Propanoyl-CoA (R13467, EC 2.3.1.16). Catalysed by acetyl-CoA acyltransferase: fadI, fadA.
* 3,22-Dioxochol-4-en-24-oyl-CoA <=> 3-Oxopregnene-20-carboxyl-CoA. 3,22-Dioxochol-4-en-24-oyl-CoA + CoA <=> 3-Oxopregnene-20-carboxyl-CoA + Acetyl-CoA (R13471, EC 2.3.1.16). Catalysed by acetyl-CoA acyltransferase: fadI, fadA.
* 3-[(3aS,4S,5R,7aS)-5-Hydroxy-7a-methyl-1-oxooctahydro-1H-inden-4-yl]-3-oxopropanoyl-CoA <=> (3aS,4S,5R,7aS)-5-Hydroxy-7a-methyl-1-oxooctahydro-1H-indene-4-carboxyl-CoA + Acetyl-CoA. 3-[(3aS,4S,5R,7aS)-5-Hydroxy-7a-methyl-1-oxooctahydro-1H-inden-4-yl]-3-oxopropanoyl-CoA + CoA <=> (3aS,4S,5R,7aS)-5-Hydroxy-7a-methyl-1-oxooctahydro-1H-indene-4-carboxyl-CoA + Acetyl-CoA (R13479, EC 2.3.1.16). Catalysed by acetyl-CoA acyltransferase: fadI, fadA.
* 9-Carboxy-6-methyl-3,7-dioxononanoyl-CoA <=> 7-Carboxy-4-methyl-5-oxoheptanoyl-CoA. 9-Carboxy-6-methyl-3,7-dioxononanoyl-CoA + CoA <=> 7-Carboxy-4-methyl-5-oxoheptanoyl-CoA + Acetyl-CoA (R13483, EC 2.3.1.16). Catalysed by acetyl-CoA acyltransferase: fadI, fadA.

Modules complete in this genome
* Pentose phosphate pathway (Pentose phosphate cycle) (M00004)
* Pentose phosphate pathway, oxidative phase, glucose-6P => ribulose-5P (M00006)
* Pentose phosphate pathway, non-oxidative phase, fructose-6P => ribose-5P (M00007)
* Entner-Doudoroff pathway, glucose-6P => glyceraldehyde-3P + pyruvate (M00008)
* Assimilatory sulfate reduction, sulfate => H2S (M00176)
* CAM (Crassulacean acid metabolism), dark (M00168)
* Methylcitrate cycle (M00982)
